Nucleotide metabolism - Gossypium arboreum (tree cotton)
KEGG pathway gab01232
Organism: Gossypium arboreum (tree cotton) (Eukaryotes > Plants > Eudicots > Mallow family)
Projected from a reference pathway through KEGG orthologs, so not all of it need apply to this organism.
Class: Pathway map

Deoxyribonucleotide biosynthesis, ADP/GDP/CDP/UDP => dATP/dGTP/dCTP/dUTP (module M00053, complete in this genome):
1. ADP => dADP. dADP + Thioredoxin disulfide + H2O <=> Thioredoxin + ADP (R02017, EC 1.17.4.1). Catalysed by ribonucleoside-diphosphate reductase subunit M1: 108461317, 108474030; ribonucleoside-diphosphate reductase subunit M2: 108474256, 108474478, 108487296.
2. dADP <=> dATP. ATP + dADP <=> ADP + dATP (R01137, EC 2.7.4.6). Catalysed by nucleoside-diphosphate kinase: 108454654, 108456284, 108467486, 108476583, 108479318.
3. New starting compound: GDP => dGDP. dGDP + Thioredoxin disulfide + H2O <=> GDP + Thioredoxin (R02019, EC 1.17.4.1). Catalysed by ribonucleoside-diphosphate reductase subunit M1: 108461317, 108474030; ribonucleoside-diphosphate reductase subunit M2: 108474256, 108474478, 108487296.
4. dGDP <=> dGTP. ATP + dGDP <=> ADP + dGTP (R01857, EC 2.7.4.6). Catalysed by nucleoside-diphosphate kinase: 108454654, 108456284, 108467486, 108476583, 108479318.
5. New starting compound: CDP => dCDP. dCDP + Thioredoxin disulfide + H2O <=> Thioredoxin + CDP (R02024, EC 1.17.4.1). Catalysed by ribonucleoside-diphosphate reductase subunit M1: 108461317, 108474030; ribonucleoside-diphosphate reductase subunit M2: 108474256, 108474478, 108487296.
6. dCDP <=> dCTP. ATP + dCDP <=> ADP + dCTP (R02326, EC 2.7.4.6). Catalysed by nucleoside-diphosphate kinase: 108454654, 108456284, 108467486, 108476583, 108479318.
7. New starting compound: UDP <=> dUDP. dUDP + Thioredoxin disulfide + H2O <=> Thioredoxin + UDP (R02018, EC 1.17.4.1). Catalysed by ribonucleoside-diphosphate reductase subunit M1: 108461317, 108474030; ribonucleoside-diphosphate reductase subunit M2: 108474256, 108474478, 108487296.
8. dUDP <=> dUTP. ATP + dUDP <=> ADP + dUTP (R02331, EC 2.7.4.6). Catalysed by nucleoside-diphosphate kinase: 108454654, 108456284, 108467486, 108476583, 108479318.

Pyrimidine deoxyribonucleotide biosynthesis, UDP => dTTP (module M00938, complete in this genome):
1. UDP <=> dUDP. Reaction R02018 (108461317, 108474030, 108474256, 108474478, 108487296), as in step 7 of module M00053.
2. dUDP <=> dUTP. Reaction R02331 (108454654, 108456284, 108467486, 108476583, 108479318), as in step 8 of module M00053.
3. dUTP => dUMP. dUTP + H2O <=> dUMP + Diphosphate (R02100, EC 3.6.1.23). Catalysed by dUTP diphosphatase: 108486723.
4. dUMP => dTMP. dUMP + 5,10-Methylenetetrahydrofolate <=> Dihydrofolate + dTMP (R02101, EC 2.1.1.45). Catalysed by dihydrofolate reductase / thymidylate synthase: 108453978, 108474386, 108480725.
5. dTMP => dTDP. ATP + dTMP <=> ADP + dTDP (R02094, EC 2.7.4.9). Catalysed by dTMP kinase: 108453461, 108488803.
6. dTDP <=> dTTP. ATP + dTDP <=> ADP + dTTP (R02093, EC 2.7.4.6). Catalysed by nucleoside-diphosphate kinase: 108454654, 108456284, 108467486, 108476583, 108479318.

Guanine ribonucleotide biosynthesis, IMP => GDP,GTP (module M00050, complete in this genome):
1. IMP => Xanthosine 5'-phosphate. IMP + NAD+ + H2O <=> Xanthosine 5'-phosphate + NADH + H+ (R01130, EC 1.1.1.205). Catalysed by IMP dehydrogenase: 108465261.
2. Xanthosine 5'-phosphate => GMP. ATP + Xanthosine 5'-phosphate + Ammonia <=> AMP + Diphosphate + GMP (R01230, EC 6.3.5.2). Catalysed by GMP synthase (glutamine-hydrolysing): 108467454, 108483301. Alternatively: ATP + Xanthosine 5'-phosphate + L-Glutamine + H2O <=> AMP + Diphosphate + GMP + L-Glutamate (R01231, EC 6.3.5.2). Catalysed by GMP synthase (glutamine-hydrolysing): 108467454, 108483301.
3. GMP <=> GDP. ATP + GMP <=> ADP + GDP (R00332, EC 2.7.4.8). Catalysed by guanylate kinase: 108454100, 108454219, 108454886, 108462391, 108471077.
4. GDP <=> GTP. ATP + GDP <=> ADP + GTP (R00330, EC 2.7.4.6). Catalysed by nucleoside-diphosphate kinase: 108454654, 108456284, 108467486, 108476583, 108479318.

Pyrimidine ribonucleotide biosynthesis, UMP => UDP/UTP,CDP/CTP (module M00052, complete in this genome):
1. UMP <=> UDP. ATP + UMP <=> ADP + UDP (R00158, EC 2.7.4.14, 2.7.4.22). Catalysed by uridylate kinase: 108470472; UMP-CMP kinase: 108459421, 108463854, 108479267.
2. UDP <=> UTP. ATP + UDP <=> ADP + UTP (R00156, EC 2.7.4.6). Catalysed by nucleoside-diphosphate kinase: 108454654, 108456284, 108467486, 108476583, 108479318.
3. UTP => CTP. ATP + UTP + Ammonia <=> ADP + Orthophosphate + CTP (R00571, EC 6.3.4.2). Catalysed by CTP synthase: 108464203, 108467601, 108470476, 108479646, 108483532. Alternatively: ATP + UTP + L-Glutamine + H2O <=> ADP + Orthophosphate + CTP + L-Glutamate (R00573, EC 6.3.4.2). Catalysed by CTP synthase: 108464203, 108467601, 108470476, 108479646, 108483532.
4. CTP <=> CDP. ATP + CDP <=> ADP + CTP (R00570, EC 2.7.4.6). Catalysed by nucleoside-diphosphate kinase: 108454654, 108456284, 108467486, 108476583, 108479318.

Adenine ribonucleotide biosynthesis, IMP => ADP,ATP (module M00049, complete in this genome):
1. IMP => N6-(1,2-Dicarboxyethyl)-AMP. GTP + IMP + L-Aspartate <=> GDP + Orthophosphate + N6-(1,2-Dicarboxyethyl)-AMP (R01135, EC 6.3.4.4). Catalysed by adenylosuccinate synthase: 108461132.
2. N6-(1,2-Dicarboxyethyl)-AMP => AMP. N6-(1,2-Dicarboxyethyl)-AMP <=> Fumarate + AMP (R01083, EC 4.3.2.2). Catalysed by adenylosuccinate lyase: 108460377.
3. AMP <=> ADP. ATP + AMP <=> 2 ADP (R00127, EC 2.7.4.3). Catalysed by adenylate kinase: 108454106, 108455283, 108460900, 108463781, 108465932, 108468280, 108470772, 108470964, 108477081, 108479068, 108479153, 108486792, 108489614, 108489941; adenylate kinase: 108469850.
4. ADP <=> ATP. ATP + NDP <=> ADP + Nucleoside triphosphate (R00331, EC 2.7.4.6). Catalysed by nucleoside-diphosphate kinase: 108454654, 108456284, 108467486, 108476583, 108479318.

Adenine ribonucleotide degradation, AMP => Urate (module M00958, partly present):
1. AMP => IMP. AMP + H2O <=> IMP + Ammonia (R00181, EC 3.5.4.6). Catalysed by AMP deaminase: 108453775, 108460736, 108465051.
2. IMP => Inosine. IMP + H2O <=> Inosine + Orthophosphate (R01126, EC 3.1.3.5). Catalysed by 5'/3'-nucleotidase: 108455654, 108457005, 108459465, 108474199, 108485433.
3. From the substrate of step 1: AMP => Adenosine. AMP + H2O <=> Adenosine + Orthophosphate (R00183, EC 3.1.3.5). Catalysed by 5'/3'-nucleotidase: 108455654, 108457005, 108459465, 108474199, 108485433.
4. Adenosine => Inosine. Reaction R01560. No gene is listed for this step.
5. Inosine <=> Hypoxanthine. Reaction R01863. No gene is listed for this step.
6. Hypoxanthine => Xanthine. Hypoxanthine + NAD+ + H2O <=> Xanthine + NADH + H+ (R01768, EC 1.17.1.4). Catalysed by xanthine dehydrogenase/oxidase: 108456712. Alternatively: Hypoxanthine + Oxygen + H2O <=> Xanthine + Hydrogen peroxide (R01769, EC 1.17.3.2). Catalysed by xanthine dehydrogenase/oxidase: 108456712.
7. Xanthine => Urate. Xanthine + NAD+ + H2O <=> Urate + NADH + H+ (R02103, EC 1.17.1.4). Catalysed by xanthine dehydrogenase/oxidase: 108456712. Alternatively: Xanthine + H2O + Oxygen <=> Urate + Hydrogen peroxide (R02107, EC 1.17.3.2). Catalysed by xanthine dehydrogenase/oxidase: 108456712.

Further reactions:
  GMP => Guanosine. GMP + H2O <=> Guanosine + Orthophosphate (R01227, EC 3.1.3.5). Catalysed by 5'/3'-nucleotidase: 108455654, 108457005, 108459465, 108474199, 108485433.
  ADP => AMP. ADP + H2O <=> AMP + Orthophosphate (R00122, EC 3.6.1.5). Catalysed by apyrase: 108464610, 108479512; apyrase: 108464588, 108474077.
  Adenine <=> AMP. AMP + Diphosphate <=> Adenine + 5-Phospho-alpha-D-ribose 1-diphosphate (R00190, EC 2.4.2.7). Catalysed by adenine phosphoribosyltransferase: 108451928, 108471215, 108477209, 108486307, 108486773, 108489889.
  Hypoxanthine => IMP. IMP + Diphosphate <=> Hypoxanthine + 5-Phospho-alpha-D-ribose 1-diphosphate (R01132, EC 2.4.2.8). Catalysed by hypoxanthine phosphoribosyltransferase: 108485507.
  GDP => GMP. GDP + H2O <=> GMP + Orthophosphate (R00328, EC 3.6.1.5). Catalysed by apyrase: 108464610, 108479512; apyrase: 108464588, 108474077.
  dGMP => Deoxyguanosine. dGMP + H2O <=> Deoxyguanosine + Orthophosphate (R01968, EC 3.1.3.5, 3.1.3.89). Catalysed by 5'/3'-nucleotidase: 108455654, 108457005, 108459465, 108474199, 108485433; 5'-deoxynucleotidase: 108465422, 108480572.
  Guanine => GMP. GMP + Diphosphate <=> Guanine + 5-Phospho-alpha-D-ribose 1-diphosphate (R01229, EC 2.4.2.8). Catalysed by hypoxanthine phosphoribosyltransferase: 108485507.
  dGMP <=> dGDP. ATP + dGMP <=> ADP + dGDP (R02090, EC 2.7.4.8). Catalysed by guanylate kinase: 108454100, 108454219, 108454886, 108462391, 108471077.
  CDP => CMP. CDP + H2O <=> CMP + Orthophosphate (R00514, EC 3.6.1.5). Catalysed by apyrase: 108464610, 108479512; apyrase: 108464588, 108474077.
  Uracil => UMP. UMP + Diphosphate <=> Uracil + 5-Phospho-alpha-D-ribose 1-diphosphate (R00966, EC 2.4.2.9). Catalysed by uracil phosphoribosyltransferase: 108454478.
  UMP => Uridine. UMP + H2O <=> Uridine + Orthophosphate (R00963, EC 3.1.3.5). Catalysed by 5'/3'-nucleotidase: 108455654, 108457005, 108459465, 108474199, 108485433.
  Uridine => UMP. ATP + Uridine <=> ADP + UMP (R00964, EC 2.7.1.48). Catalysed by uridine kinase: 108454176, 108454651, 108458507, 108461092, 108461292, 108476656, 108483439, 108484132, 108486351, 108487040.
  Uridine => UMP. GTP + Uridine <=> GDP + UMP (R00968, EC 2.7.1.48). Catalysed by uridine kinase: 108454176, 108454651, 108458507, 108461092, 108461292, 108476656, 108483439, 108484132, 108486351, 108487040.
  Uridine => Uracil. Uridine + H2O <=> Uracil + D-Ribose (R01080, EC 3.2.2.3). Catalysed by uridine nucleosidase: 108454717, 108457937, 108458341.
  CMP => Cytidine. CMP + H2O <=> Cytidine + Orthophosphate (R00511, EC 3.1.3.5, 3.1.3.91). Catalysed by 5'/3'-nucleotidase: 108455654, 108457005, 108459465, 108474199, 108485433; 7-methylguanosine nucleotidase: 108453115.
  Cytidine => CMP. ATP + Cytidine <=> ADP + CMP (R00513, EC 2.7.1.48). Catalysed by uridine kinase: 108454176, 108454651, 108458507, 108461092, 108461292, 108476656, 108483439, 108484132, 108486351, 108487040.
  CMP <=> CDP. ATP + CMP <=> ADP + CDP (R00512, EC 2.7.4.14). Catalysed by UMP-CMP kinase: 108459421, 108463854, 108479267.
  Cytidine => CMP. GTP + Cytidine <=> GDP + CMP (R00517, EC 2.7.1.48). Catalysed by uridine kinase: 108454176, 108454651, 108458507, 108461092, 108461292, 108476656, 108483439, 108484132, 108486351, 108487040.
  Cytidine => Uridine. Cytidine + H2O <=> Uridine + Ammonia (R01878, EC 3.5.4.5). Catalysed by cytidine deaminase: 108461614, 108467463, 108484733.
  dCTP => dCMP. dCTP + H2O <=> dCMP + Diphosphate (R01668, EC 3.6.1.12). Catalysed by dCTP diphosphatase: 108472868, 108475578, 108485684, 108486281, 108486546.
  dCMP => dUMP. dCMP + H2O <=> dUMP + Ammonia (R01663, EC 3.5.4.12). Catalysed by dCMP deaminase: 108479676.
  dUMP => dUDP. ATP + dUMP <=> ADP + dUDP (R02098, EC 2.7.4.9). Catalysed by dTMP kinase: 108453461, 108488803.
  dUMP => Deoxyuridine. dUMP + H2O <=> Deoxyuridine + Orthophosphate (R02102, EC 3.1.3.5, 3.1.3.89). Catalysed by 5'/3'-nucleotidase: 108455654, 108457005, 108459465, 108474199, 108485433; 5'-deoxynucleotidase: 108465422, 108480572.
  Deoxyuridine => dUMP. ATP + Deoxyuridine <=> ADP + dUMP (R02099, EC 2.7.1.21). Catalysed by thymidine kinase: 108472455, 108483334.
  dCMP => Deoxycytidine. dCMP + H2O <=> Deoxycytidine + Orthophosphate (R01664, EC 3.1.3.5, 3.1.3.89). Catalysed by 5'/3'-nucleotidase: 108455654, 108457005, 108459465, 108474199, 108485433; 5'-deoxynucleotidase: 108465422, 108480572.
  dCMP <=> dCDP. ATP + dCMP <=> ADP + dCDP (R01665, EC 2.7.4.14). Catalysed by UMP-CMP kinase: 108459421, 108463854, 108479267.
  Deoxycytidine => Deoxyuridine. Deoxycytidine + H2O <=> Deoxyuridine + Ammonia (R02485, EC 3.5.4.5). Catalysed by cytidine deaminase: 108461614, 108467463, 108484733.
  dTMP => Thymidine. dTMP + H2O <=> Thymidine + Orthophosphate (R01569, EC 3.1.3.5, 3.1.3.89). Catalysed by 5'/3'-nucleotidase: 108455654, 108457005, 108459465, 108474199, 108485433; 5'-deoxynucleotidase: 108465422, 108480572.
  Thymidine => dTMP. ATP + Thymidine <=> ADP + dTMP (R01567, EC 2.7.1.21). Catalysed by thymidine kinase: 108472455, 108483334.
  dTDP => dTMP. dTDP + H2O <=> dTMP + Orthophosphate (R02092, EC 3.6.1.5). Catalysed by apyrase: 108464610, 108479512; apyrase: 108464588, 108474077.
  dTTP => dTDP. dTTP + H2O <=> dTDP + Orthophosphate (R02095, EC 3.6.1.5). Catalysed by apyrase: 108464610, 108479512; apyrase: 108464588, 108474077.
  dTTP => dTMP. dTTP + H2O <=> dTMP + Diphosphate (R11323, EC 3.6.1.9). Catalysed by ectonucleotide pyrophosphatase/phosphodiesterase family member 1/3: 108486687, 108486746.
  Adenosine <=> AMP. ATP + Adenosine <=> ADP + AMP (R00185, EC 2.7.1.20). Catalysed by adenosine kinase: 108453037, 108489903.
  Xanthine => Xanthosine 5'-phosphate. Xanthosine 5'-phosphate + Diphosphate <=> Xanthine + 5-Phospho-alpha-D-ribose 1-diphosphate (R02142, EC 2.4.2.8). Catalysed by hypoxanthine phosphoribosyltransferase: 108485507.
  Xanthosine 5'-phosphate => Xanthosine. Xanthosine 5'-phosphate + H2O <=> Xanthosine + Orthophosphate (R02719, EC 3.1.3.5). Catalysed by 5'/3'-nucleotidase: 108455654, 108457005, 108459465, 108474199, 108485433.
  ATP => ADP. ATP + H2O <=> ADP + Orthophosphate (R00086, EC 3.6.1.15, 3.6.1.5). Catalysed by apyrase: 108464610, 108479512; nucleoside-triphosphatase: 108467133; apyrase: 108464588, 108474077.
  ATP => AMP. ATP + H2O <=> AMP + Diphosphate (R00087, EC 3.6.1.9). Catalysed by ectonucleotide pyrophosphatase/phosphodiesterase family member 1/3: 108486687, 108486746.
  GTP => GDP. GTP + H2O <=> GDP + Orthophosphate (R00335, EC 3.6.1.5). Catalysed by apyrase: 108464610, 108479512; apyrase: 108464588, 108474077.
  GTP => GMP. GTP + H2O <=> GMP + Diphosphate (R00426, EC 3.6.1.9). Catalysed by ectonucleotide pyrophosphatase/phosphodiesterase family member 1/3: 108486687, 108486746.
  UTP => UDP. UTP + H2O <=> UDP + Orthophosphate (R00159, EC 3.6.1.5). Catalysed by apyrase: 108464610, 108479512; apyrase: 108464588, 108474077.
  UTP => UMP. UTP + H2O <=> UMP + Diphosphate (R00662, EC 3.6.1.9). Catalysed by ectonucleotide pyrophosphatase/phosphodiesterase family member 1/3: 108486687, 108486746.
  CTP => CMP. CTP + H2O <=> CMP + Diphosphate (R00515, EC 3.6.1.9). Catalysed by ectonucleotide pyrophosphatase/phosphodiesterase family member 1/3: 108486687, 108486746.
  CTP => CDP. CTP + H2O <=> CDP + Orthophosphate (R00569, EC 3.6.1.5). Catalysed by apyrase: 108464610, 108479512; apyrase: 108464588, 108474077.
  XTP => Xanthosine 5'-phosphate. XTP + H2O <=> Xanthosine 5'-phosphate + Diphosphate (R02720, EC 3.6.1.66). Catalysed by XTP/dITP diphosphohydrolase: 108454526.
  dIDP <=> dITP. ATP + dIDP <=> ADP + dITP (R03530, EC 2.7.4.6). Catalysed by nucleoside-diphosphate kinase: 108454654, 108456284, 108467486, 108476583, 108479318.
  dITP => 2'-Deoxyinosine 5'-phosphate. dITP + H2O <=> 2'-Deoxyinosine 5'-phosphate + Diphosphate (R03531, EC 3.6.1.66). Catalysed by XTP/dITP diphosphohydrolase: 108454526.
  2'-Deoxyinosine 5'-phosphate => Deoxyinosine. 2'-Deoxyinosine 5'-phosphate + H2O <=> Deoxyinosine + Orthophosphate (R12958, EC 3.1.3.5, 3.1.3.89). Catalysed by 5'/3'-nucleotidase: 108455654, 108457005, 108459465, 108474199, 108485433; 5'-deoxynucleotidase: 108465422, 108480572.
  ITP => IDP. ITP + H2O <=> IDP + Orthophosphate (R00719, EC 3.6.1.5). Catalysed by apyrase: 108464610, 108479512; apyrase: 108464588, 108474077.
  IDP <=> ITP. ATP + IDP <=> ADP + ITP (R00722, EC 2.7.4.6). Catalysed by nucleoside-diphosphate kinase: 108454654, 108456284, 108467486, 108476583, 108479318.
  IDP => IMP. IDP + H2O <=> IMP + Orthophosphate (R00961, EC 3.6.1.5). Catalysed by apyrase: 108464610, 108479512; apyrase: 108464588, 108474077.
  dAMP <=> dADP. ATP + dAMP <=> ADP + dADP (R01547, EC 2.7.4.3). Catalysed by adenylate kinase: 108454106, 108455283, 108460900, 108463781, 108465932, 108468280, 108470772, 108470964, 108477081, 108479068, 108479153, 108486792, 108489614, 108489941; adenylate kinase: 108469850.
  dAMP => Deoxyadenosine. dAMP + H2O <=> Deoxyadenosine + Orthophosphate (R02088, EC 3.1.3.5, 3.1.3.89). Catalysed by 5'/3'-nucleotidase: 108455654, 108457005, 108459465, 108474199, 108485433; 5'-deoxynucleotidase: 108465422, 108480572.

Modules complete in this genome:
  Adenine ribonucleotide biosynthesis, IMP => ADP,ATP (M00049)
  Guanine ribonucleotide biosynthesis, IMP => GDP,GTP (M00050)
  Pyrimidine ribonucleotide biosynthesis, UMP => UDP/UTP,CDP/CTP (M00052)
  Deoxyribonucleotide biosynthesis, ADP/GDP/CDP/UDP => dATP/dGTP/dCTP/dUTP (M00053)
  Pyrimidine deoxyribonucleotide biosynthesis, UDP => dTTP (M00938)
